Valine, leucine and isoleucine biosynthesis - Chryseobacterium sp. PMSZPI
KEGG pathway chrr00290
Organism: Chryseobacterium sp. PMSZPI (Prokaryotes > Bacteria > Bacteroidota > Chryseobacterium)
Derived from the reference map by orthology, which does not show that the pathway is active here.
Only part of this genome's gene assignments is listed here.
Class: Metabolism > Amino acid metabolism

Isoleucine biosynthesis, threonine => 2-oxobutanoate => isoleucine (module M00570, complete in this genome):
Step 1: L-Threonine => 2-Oxobutanoate. L-Threonine <=> 2-Oxobutanoate + Ammonia (R00996, EC 4.3.1.19). Catalysed by threonine dehydratase: ilvA (ACL0VS_15655).
Step 2: 2-Oxobutanoate => (S)-2-Aceto-2-hydroxybutanoate. Pyruvate + 2-Oxobutanoate <=> (S)-2-Aceto-2-hydroxybutanoate + CO2 (R08648, EC 2.2.1.6). Catalysed by acetolactate synthase I/II/III large subunit: ilvB (ACL0VS_15640).
Step 3: (S)-2-Aceto-2-hydroxybutanoate <=> (R)-3-Hydroxy-3-methyl-2-oxopentanoate (R05069, EC 1.1.1.86). Catalysed by ketol-acid reductoisomerase: ilvC (ACL0VS_15650).
Step 4: (R)-3-Hydroxy-3-methyl-2-oxopentanoate <=> (R)-2,3-Dihydroxy-3-methylpentanoate. (R)-2,3-Dihydroxy-3-methylpentanoate + NADP+ <=> (R)-3-Hydroxy-3-methyl-2-oxopentanoate + NADPH + H+ (R05068, EC 1.1.1.86). Catalysed by ketol-acid reductoisomerase: ilvC.
Step 5: (R)-2,3-Dihydroxy-3-methylpentanoate => (S)-3-Methyl-2-oxopentanoic acid. (R)-2,3-Dihydroxy-3-methylpentanoate <=> (S)-3-Methyl-2-oxopentanoic acid + H2O (R05070, EC 4.2.1.9). Catalysed by dihydroxy-acid dehydratase: ilvD (ACL0VS_15635).
Step 6: (S)-3-Methyl-2-oxopentanoic acid => L-Isoleucine. L-Isoleucine + 2-Oxoglutarate <=> (S)-3-Methyl-2-oxopentanoic acid + L-Glutamate (R02199, EC 2.6.1.42). Catalysed by branched-chain amino acid aminotransferase: ACL0VS_18265.

Leucine biosynthesis, 2-oxoisovalerate => 2-oxoisocaproate (module M00432, complete in this genome):
Step 1: 3-Methyl-2-oxobutanoic acid + Acetyl-CoA => alpha-Isopropylmalate. Reaction R01213.
Step 2: alpha-Isopropylmalate <=> (2R,3S)-3-Isopropylmalate. alpha-Isopropylmalate <=> 2-Isopropylmaleate + H2O (R03968, EC 4.2.1.33). Catalysed by 3-isopropylmalate/(R)-2-methylmalate dehydratase large subunit: leuC (ACL0VS_19565); 3-isopropylmalate/(R)-2-methylmalate dehydratase small subunit: leuD (ACL0VS_19560). Then: (2R,3S)-3-Isopropylmalate <=> 2-Isopropylmaleate + H2O (R04001, EC 4.2.1.33). Catalysed by 3-isopropylmalate/(R)-2-methylmalate dehydratase large subunit: leuC; 3-isopropylmalate/(R)-2-methylmalate dehydratase small subunit: leuD.
Step 3: (2R,3S)-3-Isopropylmalate => 4-Methyl-2-oxopentanoate. (2R,3S)-3-Isopropylmalate + NAD+ <=> (2S)-2-Isopropyl-3-oxosuccinate + NADH + H+ (R04426, EC 1.1.1.85). Catalysed by 3-isopropylmalate dehydrogenase: leuB (ACL0VS_19555). Then: 4-Methyl-2-oxopentanoate + CO2 <=> (2S)-2-Isopropyl-3-oxosuccinate (R01652). Non-enzymatic.

Valine/isoleucine biosynthesis, pyruvate => valine / 2-oxobutanoate => isoleucine (module M00019, partly present):
Step 1: Pyruvate => (S)-2-Acetolactate. (S)-2-Acetolactate + CO2 <=> 2 Pyruvate (R00226, EC 2.2.1.6). Catalysed by acetolactate synthase I/II/III large subunit: ilvB.
Step 2: (S)-2-Acetolactate <=> 3-Hydroxy-3-methyl-2-oxobutanoic acid (R05071, EC 1.1.1.86). Catalysed by ketol-acid reductoisomerase: ilvC.
Step 3: 3-Hydroxy-3-methyl-2-oxobutanoic acid <=> (R)-2,3-Dihydroxy-3-methylbutanoate. (R)-2,3-Dihydroxy-3-methylbutanoate + NADP+ <=> 3-Hydroxy-3-methyl-2-oxobutanoic acid + NADPH + H+ (R04440, EC 1.1.1.86). Catalysed by ketol-acid reductoisomerase: ilvC.
Alternative to steps 2-3: (S)-2-Acetolactate => (R)-2,3-Dihydroxy-3-methylbutanoate. (R)-2,3-Dihydroxy-3-methylbutanoate + NADP+ <=> (S)-2-Acetolactate + NADPH + H+ (R04439, EC 1.1.1.86). Catalysed by ketol-acid reductoisomerase: ilvC.
Step 4: (R)-2,3-Dihydroxy-3-methylbutanoate => 3-Methyl-2-oxobutanoic acid. (R)-2,3-Dihydroxy-3-methylbutanoate <=> 3-Methyl-2-oxobutanoic acid + H2O (R04441, EC 4.2.1.9). Catalysed by dihydroxy-acid dehydratase: ilvD.
Step 5: 3-Methyl-2-oxobutanoic acid => L-Valine. L-Valine + 2-Oxoglutarate <=> 3-Methyl-2-oxobutanoic acid + L-Glutamate (R01214, EC 2.6.1.42). Catalysed by branched-chain amino acid aminotransferase: ACL0VS_18265.
Step 6: New starting compound: 2-Oxobutanoate => (S)-2-Aceto-2-hydroxybutanoate. Reaction R08648 (ilvB), as in step 2 of module M00570.
Step 7: (S)-2-Aceto-2-hydroxybutanoate <=> (R)-3-Hydroxy-3-methyl-2-oxopentanoate. Reaction R05069 (ilvC), as in step 3 of module M00570.
Step 8: (R)-3-Hydroxy-3-methyl-2-oxopentanoate <=> (R)-2,3-Dihydroxy-3-methylpentanoate. Reaction R05068 (ilvC), as in step 4 of module M00570.
Step 9: (R)-2,3-Dihydroxy-3-methylpentanoate => (S)-3-Methyl-2-oxopentanoic acid. Reaction R05070 (ilvD), as in step 5 of module M00570.
Step 10: (S)-3-Methyl-2-oxopentanoic acid => L-Isoleucine. Reaction R02199 (ACL0VS_18265), as in step 6 of module M00570.

Isoleucine biosynthesis, pyruvate => 2-oxobutanoate (module M00535, partly present):
Step 1: Pyruvate => (R)-2-Methylmalate. Reaction R07399.
Step 2: (R)-2-Methylmalate => 2-Methylmaleate. (R)-2-Methylmalate <=> 2-Methylmaleate + H2O (R03896, EC 4.2.1.35). Catalysed by 3-isopropylmalate/(R)-2-methylmalate dehydratase large subunit: leuC; 3-isopropylmalate/(R)-2-methylmalate dehydratase small subunit: leuD.
Step 3: 2-Methylmaleate => D-erythro-3-Methylmalate. 2-Methylmaleate + H2O <=> D-erythro-3-Methylmalate (R03898, EC 4.2.1.35). Catalysed by 3-isopropylmalate/(R)-2-methylmalate dehydratase large subunit: leuC; 3-isopropylmalate/(R)-2-methylmalate dehydratase small subunit: leuD.
Step 4: D-erythro-3-Methylmalate => 2-Oxobutanoate. 2-Oxobutanoate + CO2 + NADH + H+ <=> D-erythro-3-Methylmalate + NAD+ (R00994, EC 1.1.1.85). Catalysed by 3-isopropylmalate dehydrogenase: leuB.

Further reactions:
L-Leucine <=> 4-Methyl-2-oxopentanoate. L-Leucine + 2-Oxoglutarate <=> 4-Methyl-2-oxopentanoate + L-Glutamate (R01090, EC 2.6.1.42). Catalysed by branched-chain amino acid aminotransferase: ACL0VS_18265.

Modules complete in this genome:
Isoleucine biosynthesis, threonine => 2-oxobutanoate => isoleucine (M00570)
Leucine biosynthesis, 2-oxoisovalerate => 2-oxoisocaproate (M00432)
